Pyruvate metabolism in an organism or community that the file does not name
Subsystem of iBsu1103 (opencobra/m_model_collection), a genome-scale metabolic model of an organism or community that the file does not name. It holds 9 reactions and 17 genes.
The model file names no subsystems; reactions are grouped by the subsystem or pathway that their identifiers have in BiGG, VMH, KEGG or MetaCyc, so a group may be only a fragment of its pathway.

1. (R)-S-Lactoylglutathione methylglyoxal-lyase (isomerizing), EC 4.4.1.5
   (R)-S-Lactoylglutathione <=> GSH + 2-Oxopropanal  (cytosol)
   Genes: peg.716 [peg_DOT_716] or peg.3842 [peg_DOT_3842] or peg.4092 [peg_DOT_4092] or peg.2397 [peg_DOT_2397] or peg.2696 [peg_DOT_2696] or peg.3271 [peg_DOT_3271]

2. (S)-lactaldehyde:NAD+ oxidoreductase, EC 1.2.1.-, 1.2.1.21, 1.2.1.22
   NAD + L-Lactaldehyde + H2O <=> NADH + L-Lactate + 2 H+  (cytosol)
   Genes: peg.3125 [peg_DOT_3125]

3. (S)-Lactate acetaldehyde-lyase, EC 4.1.2.36
   L-Lactate <=> Formate + Acetaldehyde  (cytosol)
   Genes: GROWMATCH

4. (S)-Malate:NADP+ oxidoreductase(oxaloacetate-decarboxylating), EC 1.1.1.38, 1.1.1.39
   NAD + L-Malate => Pyruvate + NADH + CO2  (cytosol)
   Genes: peg.2360 [peg_DOT_2360] or peg.2991 [peg_DOT_2991] or peg.3712 [peg_DOT_3712]

5. Pyruvate:oxygen 2-oxidoreductase (phosphorylating), EC 1.2.3.3
   Pyruvate + O2 + Phosphate + 2 H+ => Acetylphosphate + H2O2 + CO2  (cytosol)
   Genes: peg.434 [peg_DOT_434]

6. Acetyl phosphate phosphohydrolase, EC 3.6.1.7
   Acetylphosphate + H2O => Acetate + 2 H+ + Phosphate  (cytosol)
   Genes: peg.764 [peg_DOT_764]

7. ATP:pyruvate,water phosphotransferase, EC 2.7.9.2
   Pyruvate + H2O + ATP => AMP + Phosphoenolpyruvate + H+ + Phosphate  (cytosol)
   Genes: peg.1886 [peg_DOT_1886]

8. S-(2-Hydroxyacyl)glutathione hydrolase, EC 3.1.2.6
   (R)-S-Lactoylglutathione + H2O => D-Lactate + H+ + GSH  (cytosol)
   Genes: peg.2483 [peg_DOT_2483] or peg.1711 [peg_DOT_1711]

9. (S)-Malate:NADP+ oxidoreductase(oxaloacetate-decarboxylating), EC 1.1.1.40
   NADP + L-Malate => Pyruvate + NADPH + CO2  (cytosol)
   Genes: peg.2925 [peg_DOT_2925]